Path2Models BMID000000140784: Biosynthesis of type II polyketide products
Organism: Bacillus clausii (strain KSM-K16)
1 reaction and 2 genes.
The model assigns no subsystems; reactions are grouped by the KEGG pathway of their KEGG reaction, so a group may be only a fragment of its pathway. Arrows are two-way because the pipeline did not curate directions.

reaction | equation | compartment | EC | gene rule | PMID
MNXR55427_i: FMNH2:NAD+ oxidoreductase | 2 H(+) + NADH(2-) + flavin mononucleotide ⇌ FMNH2 + NAD(+) | intracellular | 1.5.1.-, 1.5.1.29, 1.5.1.39, 1.5.1.41, 1.5.1.42 | ABC0597 or ABC3399 | -